Gut microbiome atlas model msp_0221: Fatty acid biosynthesis
Organism: Acidaminococcus intestini (metagenomic species pangenome msp_0221)
44 reactions.
The model file names no subsystems; reactions are grouped by the subsystem or pathway that their identifiers have in BiGG, VMH, KEGG or MetaCyc, so a group may be only a fragment of its pathway.

1. Acetyl-CoA:carbon-dioxide ligase (ADP-forming) (rxn00533), EC 6.4.1.2
   ATP + Acetyl-CoA + H2CO3 ⇌ ADP + Phosphate + H+ + Malonyl-CoA  (cytosol)

2. malonyl-ACP:[acyl-carrier-protein] transferase (rxn05465), EC 2.3.1.0, 2.3.1.39, 2.3.1.85, 2.3.1.86
   Malonyl-CoA + ACP ⇌ CoA + Malonyl-acyl-carrierprotein-  (cytosol)

3. Octanoyl-[acyl-carrier protein]:malonyl-[acyl-carrier-protein] (rxn05343), EC 2.3.1.41, 2.3.1.85, 2.3.1.86, 2.3.1.179, 2.3.1.180
   H+ + Octanoyl-ACP + Malonyl-acyl-carrierprotein- → CO2 + 3-oxodecanoyl-acp + ACP  (cytosol)

4. (3R)-3-Hydroxydecanoyl-[acyl-carrier-protein]:NADP+ oxidoreductase (rxn05338), EC 1.1.1.100, 2.3.1.85, 2.3.1.86
   NADPH + H+ + 3-oxodecanoyl-acp → NADP + (R)-3-Hydroxydecanoyl-[acyl-carrier protein]  (cytosol)

5. (3R)-3-Hydroxybutanoyl-[acyl-carrier-protein] hydro-lyase (rxn05333), EC 2.3.1.85, 2.3.1.86, 4.2.1.58, 4.2.1.60, 4.2.1.61
   (R)-3-Hydroxydecanoyl-[acyl-carrier protein] ⇌ H2O + (2E)-Decenoyl-[acp]  (cytosol)

6. Decanoyl-[acyl-carrier protein]:malonyl-CoA (rxn05327), EC 1.3.1.9, 2.3.1.86
   NADH + H+ + (2E)-Decenoyl-[acp] → NAD + Decanoyl-ACP  (cytosol)

7. Decanoyl-[acyl-carrier protein]:malonyl-[acyl-carrier-protein] (rxn05348), EC 2.3.1.41, 2.3.1.85, 2.3.1.86, 2.3.1.179, 2.3.1.180
   H+ + Decanoyl-ACP + Malonyl-acyl-carrierprotein- → CO2 + 3-oxododecanoyl-acp + ACP  (cytosol)

8. (3R)-3-Hydroxydodecanoyl-[acyl-carrier-protein]:NADP+ oxidoreductase (rxn05340), EC 1.1.1.100, 2.3.1.85, 2.3.1.86
   NADPH + H+ + 3-oxododecanoyl-acp → NADP + D-3-Hydroxydodecanoyl-[acp]  (cytosol)

9. (3R)-3-Hydroxybutanoyl-[acyl-carrier-protein] hydro-lyase (rxn05331), EC 2.3.1.85, 2.3.1.86, 4.2.1.58, 4.2.1.60, 4.2.1.61
   D-3-Hydroxydodecanoyl-[acp] ⇌ H2O + (2E)-Dodecenoyl-[acp]  (cytosol)

10. Dodecanoyl-[acyl-carrier protein]:malonyl-CoA (rxn05324), EC 1.3.1.9, 2.3.1.86
   NADH + H+ + (2E)-Dodecenoyl-[acp] → NAD + Dodecanoyl-ACP  (cytosol)

11. dodecanoyl-[acyl-carrier-protein]:malonyl-[acyl-carrier-protein] (rxn05345), EC 2.3.1.41, 2.3.1.85, 2.3.1.86, 2.3.1.179, 2.3.1.180
   H+ + Dodecanoyl-ACP + Malonyl-acyl-carrierprotein- → CO2 + 3-oxotetradecanoyl-acp + ACP  (cytosol)

12. (3R)-3-Hydroxytetradecanoyl-[acyl-carrier-protein]:NADP+ (rxn05342), EC 1.1.1.100, 2.3.1.85, 2.3.1.86
   NADPH + H+ + 3-oxotetradecanoyl-acp → NADP + HMA  (cytosol)

13. (3R)-3-Hydroxypalmitoyl-[acyl-carrier-protein] hydro-lyase (rxn05335), EC 2.3.1.85, 2.3.1.86, 4.2.1.61
   HMA ⇌ H2O + (2E)-Tetradecenoyl-[acp]  (cytosol)

14. Tetradecanoyl-[acyl-carrier protein]:malonyl-CoA (rxn05323), EC 1.3.1.9, 2.3.1.86
   NADH + H+ + (2E)-Tetradecenoyl-[acp] → NAD + Myristoyl-ACP  (cytosol)

15. Tetradecanoyl-[acyl-carrier protein]:malonyl-[acyl-carrier-protein] (rxn05344), EC 2.3.1.41, 2.3.1.85, 2.3.1.86, 2.3.1.179, 2.3.1.180
   H+ + Myristoyl-ACP + Malonyl-acyl-carrierprotein- → CO2 + 3-oxohexadecanoyl-acp + ACP  (cytosol)

16. (3R)-3-Hydroxypalmitoyl-[acyl-carrier-protein]:NADP+ oxidoreductase (rxn05336), EC 1.1.1.100, 2.3.1.85, 2.3.1.86
   NADPH + H+ + 3-oxohexadecanoyl-acp → NADP + R-3-hydroxypalmitoyl-acyl-carrierprotein-  (cytosol)

17. (3R)-3-Hydroxypalmitoyl-[acyl-carrier-protein] hydro-lyase (rxn05332), EC 2.3.1.85, 2.3.1.86, 4.2.1.61
   R-3-hydroxypalmitoyl-acyl-carrierprotein- ⇌ H2O + (2E)-Hexadecenoyl-[acp]  (cytosol)

18. Hexadecanoyl-[acyl-carrier protein]:malonyl-CoA (rxn05328), EC 1.3.1.9, 2.3.1.86
   NADH + H+ + (2E)-Hexadecenoyl-[acp] → NAD + hexadecanoyl-acp  (cytosol)

19. Hexadecanoyl-[acyl-carrier protein:malonyl-CoA (rxn05354), EC 1.3.1.10, 2.3.1.85
   NADPH + H+ + (2E)-Hexadecenoyl-[acp] → NADP + hexadecanoyl-acp  (cytosol)

20. Tetradecanoyl-[acyl-carrier protein]:malonyl-CoA (rxn05351), EC 1.3.1.10, 2.3.1.85
   NADPH + H+ + (2E)-Tetradecenoyl-[acp] → NADP + Myristoyl-ACP  (cytosol)

21. Dodecanoyl-[acyl-carrier-protein] hydrolase (rxn06556), EC 3.1.2.21, 3.1.2.14
   H2O + Dodecanoyl-ACP → H+ + ddca + ACP  (cytosol)

22. Dodecanoyl-[acyl-carrier protein]: malonyl-CoA (rxn05355), EC 1.3.1.10, 2.3.1.85
   NADPH + H+ + (2E)-Dodecenoyl-[acp] → NADP + Dodecanoyl-ACP  (cytosol)

23. fatty-acyl-ACP hydrolase (rxn08433), EC 3.1.2.14, 3.1.2.-
   H2O + Decanoyl-ACP → H+ + Decanoate + ACP  (cytosol)

24. Decanoyl-[acyl-carrier protein]:malonyl-CoA (rxn05356), EC 1.3.1.10, 2.3.1.85
   NADPH + H+ + (2E)-Decenoyl-[acp] → NADP + Decanoyl-ACP  (cytosol)

25. butyryl-[acyl-carrier protein]:malonyl-[acyl-carrier-protein] (rxn05346), EC 2.3.1.41, 2.3.1.85, 2.3.1.86, 2.3.1.179, 2.3.1.180
   H+ + Butyryl-ACP + Malonyl-acyl-carrierprotein- → CO2 + 3-Oxohexanoyl-[acp] + ACP  (cytosol)

26. (3R)-3-Hydroxyhexanoyl-[acyl-carrier-protein]:NADP+ oxidoreductase (rxn05337), EC 1.1.1.100, 2.3.1.85, 2.3.1.86
   NADPH + H+ + 3-Oxohexanoyl-[acp] → NADP + D-3-Hydroxyhexanoyl-[acp]  (cytosol)

27. (3R)-3-Hydroxybutanoyl-[acyl-carrier-protein] hydro-lyase (rxn05330), EC 2.3.1.85, 2.3.1.86, 4.2.1.58
   D-3-Hydroxyhexanoyl-[acp] ⇌ H2O + (2E)-Hexenoyl-[acp]  (cytosol)

28. Hexanoyl-[acyl-carrier protein]:malonyl-CoA (rxn05326), EC 1.3.1.9, 2.3.1.86
   NADH + H+ + (2E)-Hexenoyl-[acp] → NAD + Hexanoyl-ACP  (cytosol)

29. hexanoyl-[acyl-carrier protein]:malonyl-[acyl-carrier-protein] (rxn05350), EC 2.3.1.41, 2.3.1.85, 2.3.1.86, 2.3.1.179, 2.3.1.180
   H+ + Hexanoyl-ACP + Malonyl-acyl-carrierprotein- → CO2 + 3-oxooctanoyl-acp + ACP  (cytosol)

30. (3R)-3-Hydroxyoctanoyl-[acyl-carrier-protein]:NADP+ oxidoreductase (rxn05341), EC 1.1.1.100, 2.3.1.85, 2.3.1.86
   NADPH + H+ + 3-oxooctanoyl-acp → NADP + (R)-3-Hydroxyoctanoyl-[acyl-carrier protein]  (cytosol)

31. (3R)-3-Hydroxybutanoyl-[acyl-carrier-protein] hydro-lyase (rxn05334), EC 2.3.1.85, 2.3.1.86, 4.2.1.58, 4.2.1.59, 4.2.1.61
   (R)-3-Hydroxyoctanoyl-[acyl-carrier protein] ⇌ H2O + (2E)-Octenoyl-[acp]  (cytosol)

32. Octanoyl-[acyl-carrier protein]:malonyl-CoA (rxn05325), EC 1.3.1.9, 2.3.1.86
   NADH + H+ + (2E)-Octenoyl-[acp] → NAD + Octanoyl-ACP  (cytosol)

33. fatty-acyl-ACP hydrolase (rxn08438), EC 3.1.2.14, 3.1.2.-
   H2O + Octanoyl-ACP → H+ + octanoate + ACP  (cytosol)

34. Octanoyl-[acyl-carrier protein]:malonyl-CoA (rxn05352), EC 1.3.1.10, 2.3.1.85
   NADPH + H+ + (2E)-Octenoyl-[acp] → NADP + Octanoyl-ACP  (cytosol)

35. Hexanoyl-[acyl-carrier protein]:oxoacyl- and enoyl-reducing and (rxn05357), EC 1.3.1.10, 2.3.1.85
   NADPH + H+ + (2E)-Hexenoyl-[acp] → NADP + Hexanoyl-ACP  (cytosol)

36. Acyl-[acyl-carrier-protein]:malonyl-[acyl-carrier-protein] (rxn05347), EC 2.3.1.41, 2.3.1.85, 2.3.1.86, 2.3.1.179, 2.3.1.180
   H+ + Malonyl-acyl-carrierprotein- + Acetyl-ACP → CO2 + Acetoacetyl-ACP + ACP  (cytosol)

37. (3R)-3-Hydroxybutanoyl-[acyl-carrier protein]:NADP+ oxidoreductase (rxn05339), EC 1.1.1.100, 2.3.1.85, 2.3.1.86
   NADP + (R)-3-Hydroxybutanoyl-[acyl-carrier protein] ⇌ NADPH + H+ + Acetoacetyl-ACP  (cytosol)

38. Palmitate:CoA ligase (AMP-forming) (rxn00947), EC 6.2.1.3
   ATP + CoA + H+ + Palmitate → PPi + AMP + Palmitoyl-CoA  (cytosol)

39. (3R)-3-Hydroxybutanoyl-[acyl-carrier-protein] hydro-lyase (rxn05329), EC 4.2.1.58
   (R)-3-Hydroxybutanoyl-[acyl-carrier protein] ⇌ H2O + But-2-enoyl-[acyl-carrier protein]  (cytosol)

40. Butyryl-[acyl-carrier protein]:malonyl-CoA (rxn05322), EC 1.3.1.9, 2.3.1.86
   NADH + H+ + But-2-enoyl-[acyl-carrier protein] → NAD + Butyryl-ACP  (cytosol)

41. Butyryl-[acyl-carrier protein]:malonyl-CoA (rxn05353), EC 1.3.1.10
   NADPH + H+ + But-2-enoyl-[acyl-carrier protein] → NADP + Butyryl-ACP  (cytosol)

42. 3oxoacyl-acp reductase (c18:0) (rxn07577), EC 1.1.1.100
   NADPH + H+ + 3-Oxostearoyl-[acp] → NADP + 3-Hydroxystearoyl-[acp]  (cytosol)

43. 3hydroxyacyl-acp dehydratase (c18:0) (rxn07578), EC 4.2.1.-
   H2O + (2E)-Octadecenoyl-[acp] → 3-Hydroxystearoyl-[acp]  (cytosol)

44. rxn07579, EC 1.3.1.-
   NADH + H+ + (2E)-Octadecenoyl-[acp] → NAD + Stearoyl-[acyl-carrier protein]  (cytosol)